Pyrimidine metabolism in Parachlamydia acanthamoebae (strain UV7)
Subsystem of Path2Models BMID000000141806, a genome-scale metabolic model of Parachlamydia acanthamoebae (strain UV7). It holds 53 reactions and 31 genes.
The model assigns no subsystems; reactions are grouped by the KEGG pathway of their KEGG reaction, so a group may be only a fragment of its pathway. Arrows are two-way because the pipeline did not curate directions.

1. ATP:UMP phosphotransferase (MNXR56029_i), EC 2.7.4.14, 2.7.4.22, 2.7.4.25, 2.7.4.4
   UDP + ADP <=> ATP + UMP(2-)  (intracellular)
   Genes: PUV_00370 or PUV_22700

2. UMP:diphosphate phospho-alpha-D-ribosyltransferase (MNXR56037_i), EC 2.4.2.9
   uracil + 5-phosphoribosyl diphosphate <=> diphosphate(3-) + UMP(2-)  (intracellular)
   Genes: PUV_21510

3. UTP:RNA uridylyltransferase (MNXR59158_i), EC 2.7.7.48, 2.7.7.52, 2.7.7.6
   diphosphate(3-) + A 3'-phosphopolynucleotide <=> UTP (3-) + A 3'-phosphopolynucleotide  (intracellular)
   Genes: PUV_19800 or PUV_19810 or PUV_22800

4. polyribonucleotide:phosphate uridylyltransferase (MNXR59153_i), EC 2.7.7.8
   UDP + A 3'-phosphopolynucleotide <=> A 3'-phosphopolynucleotide + phosphate  (intracellular)
   Genes: PUV_09130

5. CTP:RNA cytidylyltransferase (DNA-directed) (MNXR59157_i), EC 2.7.7.48, 2.7.7.6
   A 3'-phosphopolynucleotide + CTP(3-) <=> diphosphate(3-) + A 3'-phosphopolynucleotide  (intracellular)
   Genes: PUV_19800 or PUV_19810 or PUV_22800

6. polyribonucleotide:phosphate cytidylyltransferase (MNXR59155_i), EC 2.7.7.8
   CDP + A 3'-phosphopolynucleotide <=> A 3'-phosphopolynucleotide + phosphate  (intracellular)
   Genes: PUV_09130

7. Deoxycytidine triphosphate:DNA deoxynucleotidyltransferase (DNA-directed) (MNXR14584_i), EC 2.7.7.7
   diphosphate(3-) + DNA <=> dCTP(3-) + DNA  (intracellular)
   Genes: PUV_06670 or PUV_09250 or PUV_09840 or PUV_14780 or PUV_16420 or PUV_19200 or PUV_20160 or PUV_22320 or PUV_24170 or PUV_27630

8. dCTP:uridine 5'-phosphotransferase (MNXR59354_i), EC 2.7.1.48
   2 H(+) + dCDP + UMP(2-) <=> uridine + dCTP(3-)  (intracellular)
   Genes: PUV_07450

9. dCTP:cytidine 5'-phosphotransferase (MNXR59359_i), EC 2.7.1.48
   2 H(+) + CMP + dCDP <=> cytidine + dCTP(3-)  (intracellular)
   Genes: PUV_07450

10. ATP:cytidine 5'-phosphotransferase (MNXR1376_i), EC 2.7.1.-, 2.7.1.48, 2.7.1.76
   H(+) + CMP + ADP <=> ATP + cytidine  (intracellular)
   Genes: PUV_07450

11. UTP:cytidine 5'-phosphotransferase (MNXR59163_i), EC 2.7.1.48
   2 H(+) + UDP + CMP <=> UTP (3-) + cytidine  (intracellular)
   Genes: PUV_07450

12. GTP:cytidine 5'-phosphotransferase (MNXR55181_i), EC 2.7.1.-, 2.7.1.48
   H(+) + cytidine + GTP <=> H(+) + GDP(2-) + CMP  (intracellular)
   Genes: PUV_07450

13. GTP:uridine 5'-phosphotransferase (MNXR56043_i), EC 2.7.1.48
   H(+) + uridine + GTP <=> H(+) + GDP(2-) + UMP(2-)  (intracellular)
   Genes: PUV_07450

14. ATP:uridine 5'-phosphotransferase (MNXR5306_i), EC 2.7.1.48
   H(+) + ADP + UMP(2-) <=> uridine + ATP  (intracellular)
   Genes: PUV_07450

15. UTP:uridine 5'-phosphotransferase (MNXR59210_i), EC 2.7.1.48
   2 H(+) + UDP + UMP(2-) <=> UTP (3-) + uridine  (intracellular)
   Genes: PUV_07450

16. ITP:uridine 5'-phosphotransferase (MNXR56044_i), EC 2.7.1.48
   2 H(+) + UMP(2-) + IDP <=> uridine + ITP(3-)  (intracellular)
   Genes: PUV_07450

17. ITP:cytidine 5'-phosphotransferase (MNXR59209_i), EC 2.7.1.48
   2 H(+) + CMP + IDP <=> cytidine + ITP(3-)  (intracellular)
   Genes: PUV_07450

18. dATP:cytidine 5'-phosphotransferase (MNXR59265_i), EC 2.7.1.48
   H(+) + CMP + dADP <=> dATP + cytidine  (intracellular)
   Genes: PUV_07450

19. dGTP:cytidine 5'-phosphotransferase (MNXR59318_i), EC 2.7.1.48
   2 H(+) + CMP + dGDP <=> cytidine + dGTP(3-)  (intracellular)
   Genes: PUV_07450

20. dTTP:cytidine 5'-phosphotransferase (MNXR59319_i), EC 2.7.1.48
   2 H(+) + dTDP + CMP <=> cytidine + dTTP(3-)  (intracellular)
   Genes: PUV_07450

21. dUTP:cytidine 5'-phosphotransferase (MNXR59360_i), EC 2.7.1.48
   2 H(+) + CMP + dUDP <=> cytidine + dUTP(3-)  (intracellular)
   Genes: PUV_07450

22. Cytidine-5'-monophosphate phosphohydrolase (MNXR3877_i), EC 3.1.3.1, 3.1.3.2, 3.1.3.5
   H2O + CMP <=> cytidine + phosphate  (intracellular)
   Genes: PUV_19370

23. Cytidine aminohydrolase (MNXR1374_i), EC 3.5.4.5
   H(+) + H2O + cytidine <=> NH4(+) + uridine  (intracellular)
   Genes: PUV_08810

24. CTP aminohydrolase (MNXR1476_i), EC 3.5.4.13
   H(+) + H2O + CTP(3-) <=> UTP (3-) + NH4(+)  (intracellular)
   Genes: PUV_08320

25. UTP:ammonia ligase (ADP-forming) (MNXR1317_i), EC 6.3.4.2
   2 H(+) + CTP(3-) + ADP + phosphate <=> UTP (3-) + NH4(+) + ATP  (intracellular)
   Genes: PUV_16250

26. dCTP aminohydrolase (MNXR1475_i), EC 3.5.4.13, 3.5.4.14
   H(+) + H2O + dCTP(3-) <=> NH4(+) + dUTP(3-)  (intracellular)
   Genes: PUV_08320

27. dUTP:uridine 5'-phosphotransferase (MNXR59355_i), EC 2.7.1.48
   2 H(+) + dUDP + UMP(2-) <=> uridine + dUTP(3-)  (intracellular)
   Genes: PUV_07450

28. 2'-Deoxyuridine 5'-triphosphate:oxydized-thioredoxin 2'-oxidoreductase (MNXR4651_i), EC 1.17.4.2
   thioredoxin disulfide + H2O + dUTP(3-) <=> UTP (3-) + thioredoxin  (intracellular)
   Genes: PUV_08060

29. 2'-Deoxyuridine 5'-diphosphate:oxidized-thioredoxin 2'-oxidoreductase (MNXR55892_i), EC 1.17.4.1
   thioredoxin + UDP <=> thioredoxin disulfide + H2O + dUDP  (intracellular)
   Genes: PUV_00100 or PUV_00110

30. ATP:dUDP phosphotransferase (MNXR55763_i), EC 2.7.4.6
   H(+) + ATP + dUDP <=> dUTP(3-) + ADP  (intracellular)
   Genes: PUV_11620 or PUV_11640

31. dUTP nucleotidohydrolase (MNXR1816_i), EC 3.6.1.19, 3.6.1.23
   H2O + dUTP(3-) <=> H(+) + diphosphate(3-) + dUMP  (intracellular)
   Genes: PUV_04800 or PUV_03770

32. ATP:dUMP phosphotransferase (MNXR56041_i), EC 2.7.4.14, 2.7.4.22, 2.7.4.25, 2.7.4.4, 2.7.4.9, 2.7.4.-
   dUDP + ADP <=> dUMP + ATP  (intracellular)
   Genes: PUV_14770

33. deoxythymidine triphosphate:DNA deoxynucleotidyltransferase (DNA-directed) (MNXR14585_i), EC 2.7.7.7
   diphosphate(3-) + DNA <=> dTTP(3-) + DNA  (intracellular)
   Genes: PUV_06670 or PUV_09250 or PUV_09840 or PUV_14780 or PUV_16420 or PUV_19200 or PUV_20160 or PUV_22320 or PUV_24170 or PUV_27630

34. dTTP:uridine 5'-phosphotransferase (MNXR59320_i), EC 2.7.1.48
   2 H(+) + dTDP + UMP(2-) <=> uridine + dTTP(3-)  (intracellular)
   Genes: PUV_07450

35. ATP:dTDP phosphotransferase (MNXR55761_i), EC 2.7.4.6
   H(+) + dTDP + ATP <=> dTTP(3-) + ADP  (intracellular)
   Genes: PUV_11620 or PUV_11640

36. dATP:uridine 5'-phosphotransferase (MNXR59266_i), EC 2.7.1.48
   H(+) + dADP + UMP(2-) <=> dATP + uridine  (intracellular)
   Genes: PUV_07450

37. dGTP:uridine 5'-phosphotransferase (MNXR59295_i), EC 2.7.1.48
   2 H(+) + dGDP + UMP(2-) <=> uridine + dGTP(3-)  (intracellular)
   Genes: PUV_07450

38. Uridine 5'-monophosphate phosphohydrolase (MNXR3875_i), EC 3.1.3.1, 3.1.3.2, 3.1.3.25, 3.1.3.31, 3.1.3.5, 3.1.4.16
   H2O + UMP(2-) <=> uridine + phosphate  (intracellular)
   Genes: PUV_19370

39. Uridine triphosphate pyrophosphohydrolase (MNXR3903_i), EC 3.1.3.31, 3.1.4.1, 3.6.1.19, 3.6.1.23, 3.6.1.8, 3.6.1.9
   H(+) + diphosphate(3-) + UMP(2-) <=> UTP (3-) + H2O  (intracellular)
   Genes: PUV_03770

40. ATP:UDP phosphotransferase (MNXR55759_i), EC 2.7.4.6
   H(+) + UDP + ATP <=> UTP (3-) + ADP  (intracellular)
   Genes: PUV_11620 or PUV_11640

41. UTP:L-glutamine amido-ligase (ADP-forming) (MNXR32700_i), EC 6.3.4.2
   2 H(+) + CTP(3-) + ADP + L-glutamate + phosphate <=> UTP (3-) + H2O + ATP + L-glutamine zwitterion  (intracellular)
   Genes: PUV_16250

42. NADPH:oxidized-thioredoxin oxidoreductase (MNXR5117_i), EC 1.6.4.5, 1.8.1.9
   H(+) + thioredoxin disulfide + NADPH <=> thioredoxin + NADP(+)  (intracellular)
   Genes: PUV_20230

43. 2'-Deoxyuridine 5'-triphosphate:oxydized-thioredoxin 2'-oxidoreductase (MNXR4649_i), EC 1.17.4.2
   thioredoxin + CTP(3-) <=> thioredoxin disulfide + H2O + dCTP(3-)  (intracellular)
   Genes: PUV_08060

44. ATP:dCDP phosphotransferase (MNXR55764_i), EC 2.7.4.6
   H(+) + ATP + dCDP <=> dCTP(3-) + ADP  (intracellular)
   Genes: PUV_11620 or PUV_11640

45. 2'-Deoxycytidine diphosphate:oxidized-thioredoxin 2'-oxidoreductase (MNXR55890_i), EC 1.17.4.1
   thioredoxin + CDP <=> thioredoxin disulfide + H2O + dCDP  (intracellular)
   Genes: PUV_00100 or PUV_00110

46. ATP:dCMP phosphotransferase (MNXR55188_i), EC 2.7.4.14, 2.7.4.25, 2.7.4.-
   dCDP + ADP <=> dCMP(2-) + ATP  (intracellular)
   Genes: PUV_22700

47. 2'-Deoxycytidine 5'-monophosphate phosphohydrolase (MNXR3876_i), EC 3.1.3.-, 3.1.3.5
   H2O + dCMP(2-) <=> 2'-deoxycytidine + phosphate  (intracellular)
   Genes: PUV_19370

48. Deoxycytidine aminohydrolase (MNXR1478_i), EC 3.5.4.14, 3.5.4.5
   H(+) + H2O + 2'-deoxycytidine <=> NH4(+) + 2'-deoxyuridine  (intracellular)
   Genes: PUV_08810

49. dCDP nucleotidohydrolase (MNXR55753_i), EC 3.6.1.12, 3.6.1.15, 3.6.1.19, 3.6.1.6, 3.6.1.9
   H2O + dCDP <=> H(+) + dCMP(2-) + phosphate  (intracellular)
   Genes: PUV_22700

50. ATP:CDP phosphotransferase (MNXR55760_i), EC 2.7.4.3, 2.7.4.6
   H(+) + CDP + ATP <=> CTP(3-) + ADP  (intracellular)
   Genes: PUV_11620 or PUV_11640

51. ATP:CMP phosphotransferase (MNXR55182_i), EC 2.7.4.14, 2.7.4.25, 2.7.4.3
   CDP + ADP <=> ATP + CMP  (intracellular)
   Genes: PUV_22700

52. ATP:dTMP phosphotransferase (MNXR55303_i), EC 2.7.4.12, 2.7.4.9
   dTDP + ADP <=> dTMP + ATP  (intracellular)
   Genes: PUV_14770

53. Thymidylate 5'-phosphohydrolase (MNXR3878_i), EC 3.1.3.35, 3.1.3.5
   H2O + dTMP <=> thymidine + phosphate  (intracellular)
   Genes: PUV_19370